Exchange/demand reaction in an organism or community that the file does not name
Subsystem of iLF82_1304 (pascalaldo/bigg_models_data), a genome-scale metabolic model of an organism or community that the file does not name. It holds 173 reactions.
The model file names no subsystems; reactions are grouped by the subsystem or pathway that their identifiers have in BiGG, VMH, KEGG or MetaCyc, so a group may be only a fragment of its pathway.

Boundary reactions, cytosol, leaves the system: 5'-deoxyribose; S-Adenosyl-4-methylthio-2-oxobutanoate.
Boundary reactions, extracellular space, leaves the system: 1,5-Diaminopentane; 2-Dehydro-3-deoxy-D-gluconate; 4-Aminobutanoate; 4-Hydroxyphenylacetaldehyde; Acetate; Acetoacetate; Acetaldehyde; N-Acetyl-D-galactosamine; N-Acetyl-D-glucosamine; N-Acetyl-D-mannosamine; N-Acetylneuraminate; Adenine; Adenosine; Adenosylcobalamin; 2-Oxoglutarate; D-Alanyl-D-alanine; Allantoin; AMP; Arbutin; arsenite; Biotin; Butyrate (n-C4:0); butanesulfonate; Cobinamide; Cadmium; Cys-Gly; Choline; N,N'-diacetylchitobiose; Citrate; CMP; L-Carnitine; Cytosine; Cyanate; Cytidine; Deoxycytidine; Dodecanoate (n-C12:0); Deoxyguanosine; Deoxyinosine; Dimethyl sulfide; Dimethyl sulfoxide; Dopamine; dTMP; Deoxyuridine; Ethanolamine; ethanesulfonate; Ethanol; Formaldehyde; Ferrichrome; Formate; D-Fructose; D-Fructuronate; Fumarate; D-Glucose 6-phosphate; D-Galactose; Galactitol; D-Galacturonate; D-Glucosamine; gamma-butyrobetaine; D-Gluconate; D-Glucarate; D-Glucuronate; Glycine; Glycine betaine; Glycerol; Glycerol 3-phosphate; Glycolate; Guanosine; Oxidized glutathione; Reduced glutathione; GTP; Guanine; H2; Hydrogen peroxide; Hydrogen sulfide; Hexadecanoate (n-C16:0); Hg2+; Hypoxanthine; Indole; myo-Inositol; Inosine; Isethionic acid; Lactose; Maltose; Maltohexaose; Maltotriose; D-Mannose; D-Mannose 6-phosphate; Melibiose; Methanol; D-Mannitol; methanesulfonate; Nitrous oxide; Nicotinate; NMN; Nitric oxide; Nitrite; Nitrate; octadecanoate (n-C18:0); octadecenoate (n-C18:1); Ornithine; Orotate; Phenethylamine; Protoheme; Propionate (n-C3:0); Propanal; Phenylpropanoate; Phosphonate; Putrescine; Pyridoxamine; Pyridoxal; Pyridoxine; Pyruvate; L-Rhamnose; Shikimate; Sulfite; Spermidine; Succinate; Sucrose; sulfoacetate; Taurine; Thiamin; Thymine; Thymidine; trimethylamine; Trimethylamine N-oxide; Trehalose; Thiosulfate; tetradecanoate (n-C14:0); Tyramine; Uracil; Urea; Uridine; Xanthine; Xanthosine; 4-Hydroxyphenylacetate; 4-Aminobenzoate; cis-Aconitate; Tetrathionate; Oxaloacetate; 2-Deoxy-D-ribose; Diacetyl; (R,R)-2,3-Butanediol; cellobiose; Benzoate; 1,3-Propanediol; Phenylacetic acid; Salicin; D Galactosamine; Raffinose.
Boundary reactions, extracellular space, both ways: Calcium; Cob(I)alamin; Chloride; CO2; Co2+; Cu2+; Fe2+; Fe3+; H+; H2O; potassium; magnesium; Mn2+; Molybdate; Sodium; Ammonium; nickel; O2; Phosphate; Selenate; Sulfate; Zinc.